Histidine metabolism in Corynebacterium ureicelerivorans
Subsystem of Corynebacterium_ureicelerivorans (opencobra/cobratoolbox), a genome-scale metabolic model of Corynebacterium ureicelerivorans. It holds 12 reactions and 14 genes.

1. histidase (HISD)
   L-histidine -> Ammonium + Urocanate  (cytosol)
   Genes: g.244935.CDS.2246

2. Urocanase (URCN), EC 4.2.1.49
   H2O + Urocanate -> 4-Imidazolone-5-propanoate  (cytosol)
   Genes: g.244935.CDS.2138

3. Imidazolonepropionase (IZPN), EC 3.5.2, 3.5.2.7
   H2O + 4-Imidazolone-5-propanoate -> H+ + N-Formimidoyl-L-glutamate  (cytosol)
   Genes: g.244935.CDS.2244

4. formimidoylglutamase (FGLU), EC 3.5.3.8
   H2O + H+ + N-Formimidoyl-L-glutamate -> L-glutamate(1-) + Formamide  (cytosol)
   Genes: g.244935.CDS.2038 or g.244935.CDS.649

5. Histidinol-phosphate aminotransferase (EC 2.6.1.9) (HSTPTr)
   2-Oxoglutarate + L-Histidinol phosphate <-> L-glutamate(1-) + 3-(Imidazol-4-yl)-2-oxopropyl phosphate  (cytosol)
   Genes: unknown gene and g.244935.CDS.693

6. histidine decarboxylase (HISDC), EC 4.1.1.22, 4.1.1.28
   H+ + L-histidine -> CO2 + histamium  (cytosol)
   Genes: g.244935.CDS.503

7. histidinol-phosphatase (HISTP), EC 3.1.3.15
   H2O + L-Histidinol phosphate -> phosphate + L-Histidinol  (cytosol)
   Genes: g.244935.CDS.1218

8. Imidazole-glycerol-3-phosphate synthase (IG3PS), EC 2.4.2.-, 4.1.3.-, 4.3.2.
   L-glutamine + 5-[(5-phospho-1-deoxyribulos-1-ylamino)methylideneamino]-1-(5-phosphoribosyl)imidazole-4-carboxamide -> H+ + L-glutamate(1-) + 5-Amino-1-(5-Phospho-D-ribosyl)imidazole-4-carboxamide + D-erythro-1-(Imidazol-4-yl)glycerol 3-phosphate  (cytosol)
   Genes: unknown gene and g.244935.CDS.1756

9. Imidazole acetaldeyde dehydrogenase (IMACTD), EC 1.2.1.3
   H2O + NAD+ + imidazole-4-acetaldehyde -> 2 H+ + NADH + imidazol-4-ylacetate  (cytosol)
   Genes: g.244935.CDS.1600 or g.244935.CDS.1446 or g.244935.CDS.156

10. iad[c] amidohydrolase (INHINDH)
   H2O + Indole-3-acetamide -> Ammonium + indole-3-acetate  (cytosol)
   Genes: g.244935.CDS.1800

11. phosphoribosyl-ATP pyrophosphatase (PRATPP), EC 3.6.1.31
   H2O + 1-(5-Phosphoribosyl)-ATP -> H+ + Diphosphate + 1-(5-Phosphoribosyl)-AMP  (cytosol)
   Genes: g.244935.CDS.1497 and unknown gene

12. phosphoribosyl-AMP cyclohydrolase (PRAMPC), EC 3.5.4.19
   H2O + 1-(5-Phosphoribosyl)-AMP -> 1-(5-Phosphoribosyl)-5-[(5-phosphoribosylamino)methylideneamino]imidazole-4-carboxamide  (cytosol)
   Genes: unknown gene and g.244935.CDS.1497